Cardiolipin Biosynthesis CL(16:1(9Z)/20:2(11Z,14Z)/18:1(9Z)/14:0) (SMP0210636)

Organism: Homo sapiens
Category: Metabolite Pathway / Metabolic

Reactions among these elements
1. Dihydroxyacetone phosphate + NADH => Glycerol 3-phosphate + NAD; catalyst: Glycerol-3-phosphate dehydrogenase [NAD(+)], cytoplasmic (GPD1)
2. LysoPA(16:1(9Z)/0:0) + Eicosadienoyl-CoA => Coenzyme A + PA(16:1(9Z)/20:2(11Z,14Z)); catalyst: 1-Acyl-sn-glycerol-3-phosphate acyltransferase epsilon

Proteins
Glycerol-3-phosphate dehydrogenase [NAD(+)], cytoplasmic (GPD1, P21695); 1-Acyl-sn-glycerol-3-phosphate acyltransferase epsilon (AGPAT5, Q9NUQ2); Phosphatidate cytidylyltransferase 2 (CDS2, O95674); CDP-diacylglycerol--glycerol-3-phosphate 3-phosphatidyltransferase, mitochondrial (PGS1, Q32NB8); Phosphatidylglycerophosphatase and protein-tyrosine phosphatase 1 (PTPMT1, Q8WUK0); Cardiolipin synthase (CRLS1, Q9UJA2); Glycerol-3-phosphate acyltransferase

Genes in the diagram
GPAM

Metabolites
CDP-DG(18:1(9Z)/14:0); Coenzyme A; Cytidine monophosphate; Cytidine triphosphate; Dihydroxyacetone phosphate; Eicosadienoyl-CoA; Glycerol 3-phosphate; Hydrogen Ion; LysoPA(16:1(9Z)/0:0); NAD; NADH; PA(16:1(9Z)/20:2(11Z,14Z)); PG(16:0/16:0); Phosphate; Pyrophosphate; Water

Summary
Cardiolipin (CL) is an important component of the inner mitochondrial membrane where it constitutes about 20% of the total lipid composition. It is essential for the optimal function of numerous enzymes that are involved in mitochondrial energy metabolism (Wikipedia). Cardiolipin biosynthesis occurs mainly in the mitochondria, but there also exists an alternative synthesis route for CDP-diacylglycerol that takes place in the endoplasmic reticulum. This second route may supplement this pathway. All membrane-localized enzymes are coloured dark green in the image. First, dihydroxyacetone phosphate (or glycerone phosphate) from glycolysis is used by the cytosolic enzyme glycerol-3-phosphate dehydrogenase [NAD(+)] to synthesize sn-glycerol 3-phosphate. Second, the mitochondrial outer membrane enzyme glycerol-3-phosphate acyltransferase esterifies an acyl-group to the sn-1 position of sn-glycerol 3-phosphate to form 1-acyl-sn-glycerol 3-phosphate (lysophosphatidic acid or LPA). Third, the enzyme 1-acyl-sn-glycerol-3-phosphate acyltransferase converts LPA into phosphatidic acid (PA or 1,2-diacyl-sn-glycerol 3-phosphate) by esterifying an acyl-group to the sn-2 position of the glycerol backbone. PA is then transferred to the inner mitochondrial membrane to continue cardiolipin synthesis. Fourth, magnesium-dependent phosphatidate cytidylyltransferase catalyzes the conversion of PA into CDP-diacylglycerol. Fifth, CDP-diacylglycerol--glycerol-3-phosphate 3-phosphatidyltransferase synthesizes phosphatidylglycerophosphate (PGP). Sixth, phosphatidylglycerophosphatase and protein-tyrosine phosphatase dephosphorylates PGP to form phosphatidylglycerol (PG). Last, cardiolipin synthase catalyzes the synthesis of cardiolipin by transferring a phosphatidyl group from a second CDP-diacylglycerol to PG. It requires a divalent metal cation cofactor.

References
PMID 16678169, PMID 21173190, PMID 22409430, PMID 18238778, PMID 24549054, PMID 7772607, PMID 14702039, PMID 17974005